One subsystem of 82135.84 (emmamglass/bacterialvaginosis_interactions), a genome-scale metabolic model of Fannyhessea vaginae: 21 reactions and 22 genes.
The model file names no subsystems; reactions are grouped by the subsystem or pathway that their identifiers have in BiGG, VMH, KEGG or MetaCyc, so a group may be only a fragment of its pathway.
Gene identifiers with a prefix, such as ols:Olsu_0579, appear to be sequence matches in KEGG and can belong to other species.

reaction | equation | compartment | EC | gene rule | PMID
Phosphoglucomutase | Glucose-1-phosphate ⇌ D-glucose-6-phosphate | cytosol | 5.4.2.2, 5.4.2.5 | ols:Olsu_0579 or scou:SCORR_v1c07590 | -
Glucose-6-Phosphate Isomerase | D-glucose-6-phosphate ⇌ beta-D-Glucose 6-phosphate | cytosol | 5.1.3.15, 5.3.1.9 | olo:ADJ70_06705 | -
Glucokinase | ATP + beta-D-Glucose ⇌ beta-D-Glucose 6-phosphate + ADP + H+ | cytosol | 2.7.1.1, 2.7.1.2 | bum:AXG89_10380 or mtim:DIR46_18485 or rgu:A4W93_04245 | -
Glucose-6-Phosphate Isomerase | beta-D-Glucose 6-phosphate ⇌ D-fructose-6-phosphate | cytosol | 5.3.1.9 | olo:ADJ70_06705 | -
Protein-N(pai)-phosphohistidine:sugar N(pai)-phosphotransferase | ALPHA-D-GLUCOSE + Protein N-pros-phosphohistidine ⇌ 6-O-phosphonato-alpha-D-glucopyranose + Protein histidine | cytosol | 2.7.1.69 | lcr:LCRIS_01841 | -
Protein-N(pai)-phosphohistidine:sugar N(pai)-phosphotransferase | Salicin + Protein N-pros-phosphohistidine ⇌ Salicin-6P + Protein histidine | cytosol | 2.7.1.69 | lcr:LCRIS_01841 | -
Protein-N(pai)-phosphohistidine:sugar N(pai)-phosphotransferase | Ursin + Protein N-pros-phosphohistidine ⇌ Arbutin-6P + Protein histidine | cytosol | 2.7.1.69 | lcr:LCRIS_01841 | -
ATP:alpha-D-glucose 6-phosphotransferase | ATP + ALPHA-D-GLUCOSE ⇌ ADP + H+ + 6-O-phosphonato-alpha-D-glucopyranose | cytosol | 2.7.1.1, 2.7.1.2 | bum:AXG89_10380 or mtim:DIR46_18485 or rgu:A4W93_04245 | -
RXN-6182 | 6-O-phosphonato-alpha-D-glucopyranose ⇌ 6-O-phosphonato-beta-D-fructofuranose | cytosol | 5.3.1.9 | olo:ADJ70_06705 | -
6-phosphofructokinase | ATP + 6-O-phosphonato-beta-D-fructofuranose ⇌ ADP + H+ + 1,6-di-O-phosphonato-beta-D-fructofuranose | cytosol | 2.7.1.11 | ols:Olsu_0536 | -
1,6-Diphosphofructose aldolase | 1,6-di-O-phosphonato-beta-D-fructofuranose ⇌ Glycerone-phosphate + Glyceraldehyde3-phosphate | cytosol | 4.1.2.13 | ols:Olsu_0063 or ols:Olsu_0682 or ols:Olsu_0112 | -
Triosephosphate Isomerase | Glyceraldehyde3-phosphate ⇌ Glycerone-phosphate | cytosol | 5.3.1.1 | apv:Apar_0922 or ols:Olsu_0106 | -
3-phosphoglyceraldehyde dehydrogenase | NAD + Phosphate + Glyceraldehyde3-phosphate ⇌ 1,3-Bisphospho-D-glycerate + NADH + H+ | cytosol | 1.2.1.12, 1.2.1.59 | bpb:bpr_I2050 | -
3-PGK | ATP + 3-Phosphoglycerate ⇌ ADP + 1,3-Bisphospho-D-glycerate | cytosol | 2.7.2.3 | ols:Olsu_1269 | -
Aldose 1-epimerase | D-Glucose ⇌ beta-D-Glucose | cytosol | 5.1.3.3 | pcat:Pcatena_02390 | -
2-Phospho-D-glycerate 2,3-phosphomutase | 3-Phosphoglycerate ⇌ 2-Phospho-D-glycerate | cytosol | 5.4.2.1, 5.4.2.11, 5.4.2.12 | apv:Apar_0426 | -
14-3-2-protein | 2-Phospho-D-glycerate ⇌ H2O + Phosphoenolpyruvate | cytosol | 4.2.1.11 | ols:Olsu_0361 | -
ATP:pyruvate 2-O-phosphotransferase | ADP + Phosphoenolpyruvate + H+ ⇌ ATP + Pyruvate | cytosol | 2.7.1.40 | ols:Olsu_0549 | -
pyruvate synthase | CoA + Pyruvate + 2 Oxidizedferredoxin ⇌ CO2 + Acetyl-CoA + H+ + 2 Reducedferredoxin | cytosol | 1.2.7.-, 1.2.7.1 | pcat:Pcatena_01120 | -
ALCOHOL-DEHYDROG-RXN | Ethanol + NAD ⇌ NADH + H+ + Acetaldehyde | cytosol | 1.1.1.1, 1.1.1.71 | ols:Olsu_0802 | -
Aldehyde Dehydrogenase, Putative (Aldh) | H2O + NAD + Acetaldehyde ⇌ NADH + Acetate + 2 H+ | cytosol | 1.2.1.3, 1.2.1.5 | cbac:JI75_06690 | -

Genes: ols:Olsu_0579, scou:SCORR_v1c07590, ols:Olsu_0063, ols:Olsu_0682, ols:Olsu_0112, ols:Olsu_0536, pcat:Pcatena_01120, lcr:LCRIS_01841, pcat:Pcatena_02390, bpb:bpr_I2050, ols:Olsu_0549, bum:AXG89_10380, mtim:DIR46_18485, rgu:A4W93_04245, apv:Apar_0426, apv:Apar_0922, ols:Olsu_0106, ols:Olsu_1269, olo:ADJ70_06705, cbac:JI75_06690, ols:Olsu_0361, ols:Olsu_0802

Subsystem: Glycolysis / Gluconeogenesis